# Fatty acid degradation - Pseudoalteromonas sp. MM1
KEGG pathway psmm00071
Organism: Pseudoalteromonas sp. MM1 (Prokaryotes > Bacteria > other Gammaproteobacteria > Pseudoalteromonas)
Projected from a reference pathway through KEGG orthologs, so not all of it need apply to this organism.
Class: Metabolism > Lipid metabolism

## beta-Oxidation (module M00087, complete in this genome)
1) Palmitoyl-CoA => trans-Hexadec-2-enoyl-CoA. Palmitoyl-CoA + FAD <=> trans-Hexadec-2-enoyl-CoA + FADH2 (R01279, EC 1.3.8.7, 1.3.99.-). Catalysed by acyl-CoA dehydrogenase: PspMM1_38950; acyl-CoA dehydrogenase: fadE (PspMM1_11870), PspMM1_12170, PspMM1_35870.
2) trans-Hexadec-2-enoyl-CoA <=> (S)-3-Hydroxyhexadecanoyl-CoA. (S)-3-Hydroxyhexadecanoyl-CoA <=> trans-Hexadec-2-enoyl-CoA + H2O (R04738, EC 4.2.1.17). Catalysed by 3-hydroxyacyl-CoA dehydrogenase / enoyl-CoA hydratase / 3-hydroxybutyryl-CoA epimerase: fadJ (PspMM1_10360); 3-hydroxyacyl-CoA dehydrogenase / enoyl-CoA hydratase / 3-hydroxybutyryl-CoA epimerase / enoyl-CoA isomerase: fadB (PspMM1_00110).
3) (S)-3-Hydroxyhexadecanoyl-CoA <=> 3-Oxopalmitoyl-CoA. (S)-3-Hydroxyhexadecanoyl-CoA + NAD+ <=> 3-Oxopalmitoyl-CoA + NADH + H+ (R04737, EC 1.1.1.35). Catalysed by 3-hydroxyacyl-CoA dehydrogenase / enoyl-CoA hydratase / 3-hydroxybutyryl-CoA epimerase: fadJ; 3-hydroxyacyl-CoA dehydrogenase / enoyl-CoA hydratase / 3-hydroxybutyryl-CoA epimerase / enoyl-CoA isomerase: fadB.
4) 3-Oxopalmitoyl-CoA <=> Tetradecanoyl-CoA + Acetyl-CoA. Tetradecanoyl-CoA + Acetyl-CoA <=> CoA + 3-Oxopalmitoyl-CoA (R03991, EC 2.3.1.16). Catalysed by acetyl-CoA acyltransferase: fadA (PspMM1_00100), fadI (PspMM1_10350).
5) Tetradecanoyl-CoA => trans-Tetradec-2-enoyl-CoA. Tetradecanoyl-CoA + FAD <=> trans-Tetradec-2-enoyl-CoA + FADH2 (R03990, EC 1.3.8.7, 1.3.99.-). Catalysed by acyl-CoA dehydrogenase: PspMM1_38950; acyl-CoA dehydrogenase: fadE, PspMM1_12170, PspMM1_35870.
6) trans-Tetradec-2-enoyl-CoA <=> (S)-3-Hydroxytetradecanoyl-CoA. (S)-3-Hydroxytetradecanoyl-CoA <=> trans-Tetradec-2-enoyl-CoA + H2O (R04740, EC 4.2.1.17). Catalysed by 3-hydroxyacyl-CoA dehydrogenase / enoyl-CoA hydratase / 3-hydroxybutyryl-CoA epimerase: fadJ; 3-hydroxyacyl-CoA dehydrogenase / enoyl-CoA hydratase / 3-hydroxybutyryl-CoA epimerase / enoyl-CoA isomerase: fadB.
7) (S)-3-Hydroxytetradecanoyl-CoA <=> 3-Oxotetradecanoyl-CoA. (S)-3-Hydroxytetradecanoyl-CoA + NAD+ <=> 3-Oxotetradecanoyl-CoA + NADH (R04739, EC 1.1.1.35). Catalysed by 3-hydroxyacyl-CoA dehydrogenase / enoyl-CoA hydratase / 3-hydroxybutyryl-CoA epimerase: fadJ; 3-hydroxyacyl-CoA dehydrogenase / enoyl-CoA hydratase / 3-hydroxybutyryl-CoA epimerase / enoyl-CoA isomerase: fadB.
8) 3-Oxotetradecanoyl-CoA <=> Lauroyl-CoA + Acetyl-CoA. Lauroyl-CoA + Acetyl-CoA <=> CoA + 3-Oxotetradecanoyl-CoA (R03858, EC 2.3.1.16). Catalysed by acetyl-CoA acyltransferase: fadA, fadI.
9) Lauroyl-CoA => 2-trans-Dodecenoyl-CoA. Lauroyl-CoA + FAD <=> 2-trans-Dodecenoyl-CoA + FADH2 (R03857, EC 1.3.8.7, 1.3.99.-). Catalysed by acyl-CoA dehydrogenase: PspMM1_38950; acyl-CoA dehydrogenase: fadE, PspMM1_12170, PspMM1_35870.
10) 2-trans-Dodecenoyl-CoA <=> (S)-3-Hydroxydodecanoyl-CoA. (S)-3-Hydroxydodecanoyl-CoA <=> 2-trans-Dodecenoyl-CoA + H2O (R04170, EC 4.2.1.17). Catalysed by 3-hydroxyacyl-CoA dehydrogenase / enoyl-CoA hydratase / 3-hydroxybutyryl-CoA epimerase: fadJ; 3-hydroxyacyl-CoA dehydrogenase / enoyl-CoA hydratase / 3-hydroxybutyryl-CoA epimerase / enoyl-CoA isomerase: fadB.
11) (S)-3-Hydroxydodecanoyl-CoA <=> 3-Oxododecanoyl-CoA. (S)-3-Hydroxydodecanoyl-CoA + NAD+ <=> 3-Oxododecanoyl-CoA + NADH + H+ (R04741, EC 1.1.1.35). Catalysed by 3-hydroxyacyl-CoA dehydrogenase / enoyl-CoA hydratase / 3-hydroxybutyryl-CoA epimerase: fadJ; 3-hydroxyacyl-CoA dehydrogenase / enoyl-CoA hydratase / 3-hydroxybutyryl-CoA epimerase / enoyl-CoA isomerase: fadB.
12) 3-Oxododecanoyl-CoA <=> Decanoyl-CoA + Acetyl-CoA. Decanoyl-CoA + Acetyl-CoA <=> CoA + 3-Oxododecanoyl-CoA (R04742, EC 2.3.1.16). Catalysed by acetyl-CoA acyltransferase: fadA, fadI.
13) Decanoyl-CoA => trans-Dec-2-enoyl-CoA. Decanoyl-CoA + FAD <=> trans-Dec-2-enoyl-CoA + FADH2 (R04754, EC 1.3.8.7, 1.3.99.-). Catalysed by acyl-CoA dehydrogenase: PspMM1_38950; acyl-CoA dehydrogenase: fadE, PspMM1_12170, PspMM1_35870.
14) trans-Dec-2-enoyl-CoA <=> (S)-Hydroxydecanoyl-CoA. (S)-Hydroxydecanoyl-CoA <=> trans-Dec-2-enoyl-CoA + H2O (R04744, EC 4.2.1.17). Catalysed by 3-hydroxyacyl-CoA dehydrogenase / enoyl-CoA hydratase / 3-hydroxybutyryl-CoA epimerase: fadJ; 3-hydroxyacyl-CoA dehydrogenase / enoyl-CoA hydratase / 3-hydroxybutyryl-CoA epimerase / enoyl-CoA isomerase: fadB.
15) (S)-Hydroxydecanoyl-CoA <=> 3-Oxodecanoyl-CoA. Reaction R04743. No gene is listed for this step.
16) 3-Oxodecanoyl-CoA <=> Octanoyl-CoA + Acetyl-CoA. Octanoyl-CoA + Acetyl-CoA <=> CoA + 3-Oxodecanoyl-CoA (R03778, EC 2.3.1.16). Catalysed by acetyl-CoA acyltransferase: fadA, fadI.
17) Octanoyl-CoA => trans-Oct-2-enoyl-CoA. Octanoyl-CoA + FAD <=> trans-Oct-2-enoyl-CoA + FADH2 (R03777, EC 1.3.8.7, 1.3.99.-). Catalysed by acyl-CoA dehydrogenase: PspMM1_38950; acyl-CoA dehydrogenase: fadE, PspMM1_12170, PspMM1_35870.
18) trans-Oct-2-enoyl-CoA <=> (S)-3-Hydroxyoctanoyl-CoA. (S)-3-Hydroxyoctanoyl-CoA <=> trans-Oct-2-enoyl-CoA + H2O (R04746, EC 4.2.1.17). Catalysed by 3-hydroxyacyl-CoA dehydrogenase / enoyl-CoA hydratase / 3-hydroxybutyryl-CoA epimerase: fadJ; 3-hydroxyacyl-CoA dehydrogenase / enoyl-CoA hydratase / 3-hydroxybutyryl-CoA epimerase / enoyl-CoA isomerase: fadB.
19) (S)-3-Hydroxyoctanoyl-CoA <=> 3-Oxooctanoyl-CoA. (S)-3-Hydroxyoctanoyl-CoA + NAD+ <=> 3-Oxooctanoyl-CoA + NADH + H+ (R04745, EC 1.1.1.35). Catalysed by 3-hydroxyacyl-CoA dehydrogenase / enoyl-CoA hydratase / 3-hydroxybutyryl-CoA epimerase: fadJ; 3-hydroxyacyl-CoA dehydrogenase / enoyl-CoA hydratase / 3-hydroxybutyryl-CoA epimerase / enoyl-CoA isomerase: fadB.
20) 3-Oxooctanoyl-CoA <=> Hexanoyl-CoA + Acetyl-CoA. Hexanoyl-CoA + Acetyl-CoA <=> CoA + 3-Oxooctanoyl-CoA (R04747, EC 2.3.1.16). Catalysed by acetyl-CoA acyltransferase: fadA, fadI.
21) Hexanoyl-CoA => trans-Hex-2-enoyl-CoA. Hexanoyl-CoA + FAD <=> trans-Hex-2-enoyl-CoA + FADH2 (R04751, EC 1.3.8.7, 1.3.99.-). Catalysed by acyl-CoA dehydrogenase: PspMM1_38950; acyl-CoA dehydrogenase: fadE, PspMM1_12170, PspMM1_35870.
22) trans-Hex-2-enoyl-CoA <=> (S)-Hydroxyhexanoyl-CoA. (S)-Hydroxyhexanoyl-CoA <=> trans-Hex-2-enoyl-CoA + H2O (R04749, EC 4.2.1.17). Catalysed by 3-hydroxyacyl-CoA dehydrogenase / enoyl-CoA hydratase / 3-hydroxybutyryl-CoA epimerase: fadJ; 3-hydroxyacyl-CoA dehydrogenase / enoyl-CoA hydratase / 3-hydroxybutyryl-CoA epimerase / enoyl-CoA isomerase: fadB.
23) (S)-Hydroxyhexanoyl-CoA <=> 3-Oxohexanoyl-CoA. (S)-Hydroxyhexanoyl-CoA + NAD+ <=> 3-Oxohexanoyl-CoA + NADH + H+ (R04748, EC 1.1.1.35). Catalysed by 3-hydroxyacyl-CoA dehydrogenase / enoyl-CoA hydratase / 3-hydroxybutyryl-CoA epimerase: fadJ; 3-hydroxyacyl-CoA dehydrogenase / enoyl-CoA hydratase / 3-hydroxybutyryl-CoA epimerase / enoyl-CoA isomerase: fadB.
24) 3-Oxohexanoyl-CoA <=> Butanoyl-CoA + Acetyl-CoA. Acetyl-CoA + Butanoyl-CoA <=> CoA + 3-Oxohexanoyl-CoA (R01177, EC 2.3.1.16, 2.3.1.9). Catalysed by acetyl-CoA C-acetyltransferase: ivdA (PspMM1_15480); acetyl-CoA acyltransferase: fadA, fadI.
25) Butanoyl-CoA => Crotonoyl-CoA. Butanoyl-CoA + FAD <=> FADH2 + Crotonoyl-CoA (R01175, EC 1.3.8.7, 1.3.99.-). Catalysed by acyl-CoA dehydrogenase: PspMM1_38950; acyl-CoA dehydrogenase: fadE, PspMM1_12170, PspMM1_35870.
26) Crotonoyl-CoA <=> (S)-3-Hydroxybutanoyl-CoA. (S)-3-Hydroxybutanoyl-CoA <=> Crotonoyl-CoA + H2O (R03026, EC 4.2.1.17). Catalysed by 3-hydroxyacyl-CoA dehydrogenase / enoyl-CoA hydratase / 3-hydroxybutyryl-CoA epimerase: fadJ; 3-hydroxyacyl-CoA dehydrogenase / enoyl-CoA hydratase / 3-hydroxybutyryl-CoA epimerase / enoyl-CoA isomerase: fadB.
27) (S)-3-Hydroxybutanoyl-CoA <=> Acetoacetyl-CoA. (S)-3-Hydroxybutanoyl-CoA + NAD+ <=> Acetoacetyl-CoA + NADH + H+ (R01975, EC 1.1.1.35). Catalysed by 3-hydroxyacyl-CoA dehydrogenase / enoyl-CoA hydratase / 3-hydroxybutyryl-CoA epimerase: fadJ; 3-hydroxyacyl-CoA dehydrogenase / enoyl-CoA hydratase / 3-hydroxybutyryl-CoA epimerase / enoyl-CoA isomerase: fadB.
28) Acetoacetyl-CoA <=> Acetyl-CoA. 2 Acetyl-CoA <=> CoA + Acetoacetyl-CoA (R00238, EC 2.3.1.16, 2.3.1.9). Catalysed by acetyl-CoA C-acetyltransferase: ivdA; acetyl-CoA acyltransferase: fadA, fadI.

## Further reactions
Hexadecanoic acid <=> Palmitoyl-CoA. ATP + Hexadecanoic acid + CoA <=> AMP + Palmitoyl-CoA + Diphosphate (R01280, EC 6.2.1.3). Catalysed by long-chain-fatty-acid---CoA ligase: PspMM1_25560, PspMM1_37390.
(S)-3-Hydroxybutanoyl-CoA <=> (R)-3-Hydroxybutanoyl-CoA (R03276, EC 5.1.2.3). Catalysed by 3-hydroxyacyl-CoA dehydrogenase / enoyl-CoA hydratase / 3-hydroxybutyryl-CoA epimerase: fadJ; 3-hydroxyacyl-CoA dehydrogenase / enoyl-CoA hydratase / 3-hydroxybutyryl-CoA epimerase / enoyl-CoA isomerase: fadB.
cis,cis-3,6-Dodecadienoyl-CoA <=> trans,cis-Lauro-2,6-dienoyl-CoA (R04756, EC 5.3.3.8). Catalysed by 3-hydroxyacyl-CoA dehydrogenase / enoyl-CoA hydratase / 3-hydroxybutyryl-CoA epimerase / enoyl-CoA isomerase: fadB.
Primary alcohol <=> Aldehyde. Primary alcohol + NAD+ <=> Aldehyde + NADH + H+ (R00623, EC 1.1.1.1). Catalysed by S-(hydroxymethyl)glutathione dehydrogenase / alcohol dehydrogenase: frmA (PspMM1_14730).
Oxidized rubredoxin => Reduced rubredoxin. 2 Reduced rubredoxin + NAD+ + H+ <=> 2 Oxidized rubredoxin + NADH (R02000, EC 1.18.1.3). Catalysed by 3-phenylpropionate/trans-cinnamate dioxygenase ferredoxin reductase component: PspMM1_18420.

## Modules complete in this genome
beta-Oxidation, acyl-CoA synthesis (M00086)
beta-Oxidation (M00087)
